One subsystem of 1752-0509-4-140-s5 (pvilaca/metabolicmodels), a genome-scale metabolic model of Mus musculus: 78 reactions and 12 genes.

- Alpha GalNAc globoside (homo sapiens) [cytosol] <-> Alpha GalNAc globoside (homo sapiens) [Golgi apparatus]. Acgagbside hs intracellular transport, no gene assigned.
- Type IIIA glycolipid [Golgi apparatus] <-> Type IIIA glycolipid [cytosol]. Blood group intracellular transport, no gene assigned.
- Type IIIAb [Golgi apparatus] <-> Type IIIAb [cytosol]. Blood group intracellular transport, no gene assigned.
- N-Acetyl-D-galactosamine [Golgi apparatus] <-> N-Acetyl-D-galactosamine [cytosol]. N-acetyl-galactosamine intracellular transport, no gene assigned.
- Beta GalNAc globoside (homo sapiens) [cytosol] <-> Beta GalNAc globoside (homo sapiens) [Golgi apparatus]. Acgbgbside hs intracellular transport, no gene assigned.
- Sialyl (1,3) sialyl (2,6) galactosylgloboside (homo sapiens) [cytosol] <-> Sialyl (1,3) sialyl (2,6) galactosylgloboside (homo sapiens) [Golgi apparatus]. Acn13acngalgbside hs intracellular transport, no gene assigned.
- Sialyl (2,3) sialyl (2,6) galactosylgloboside (homo sapiens) [cytosol] <-> Sialyl (2,3) sialyl (2,6) galactosylgloboside (homo sapiens) [Golgi apparatus]. Acn23acngalgbside intracellular transport, no gene assigned.
- 3',8'-LD1 [Golgi apparatus] <-> 3',8'-LD1 [cytosol]. Blood group intracellular transport, no gene assigned.
- Disialyl galactosylgloboside (homo sapiens) [cytosol] <-> Disialyl galactosylgloboside (homo sapiens) [Golgi apparatus]. Acnacngalgbside hs intracellular transport, no gene assigned.
- VI3NeuAc-nLc6Cer [Golgi apparatus] <-> VI3NeuAc-nLc6Cer [cytosol]. Blood group intracellular transport, no gene assigned.
- Acetate [cytosol] <-> Acetate [Golgi apparatus]. Acetate transport, Golgi apparatus, no gene assigned.
- Ceramide (homo sapiens) [cytosol] <-> Ceramide (homo sapiens) [Golgi apparatus]. Ceramide transport protein, encoded by Cert1.
- Glucocerebroside (homo sapiens) [cytosol] <-> Glucocerebroside (homo sapiens) [Golgi apparatus]. Ceramide transport protein, encoded by Cert1.
- Choline phosphate C5H13NO4P [cytosol] <-> Choline phosphate C5H13NO4P [Golgi apparatus]. Choline phosphate intracellular transport, no gene assigned.
- Choline C5H14NO [Golgi apparatus] <-> Choline C5H14NO [cytosol]. Choline intracellular transport, no gene assigned.
- ATP C10H12N5O13P3 [cytosol] + H2O [cytosol] + Chsterol c [Golgi apparatus] -> ADP C10H12N5O10P2 [cytosol] + Chsterol c [cytosol] + H+ [cytosol] + Phosphate [cytosol]. Cholesterol efflux (ATP depedent), golgi, encoded by Abca1.
- CMP-N-acetylneuraminate [cytosol] + CMP C9H12N3O8P [Golgi apparatus] <-> CMP C9H12N3O8P [cytosol] + CMP-N-acetylneuraminate [Golgi apparatus]. CMP-Sia Golgi transport via CMP antiport, encoded by Slc35a1.
- CO2 [cytosol] <-> CO2 [Golgi apparatus]. CO2 Golgi transport, no gene assigned.
- Coenzyme A [cytosol] <-> Coenzyme A [Golgi apparatus]. CoA transport in Golgi via diffusion, no gene assigned.
- Digalactosylceramidesulfate [cytosol] <-> Digalactosylceramidesulfate [Golgi apparatus]. Digalsgalside hs intracellular transport, no gene assigned.
- Digalactosylceramide [cytosol] <-> Digalactosylceramide [Golgi apparatus]. Digalside hs intracellular transport, no gene assigned.
- F1alpha [Golgi apparatus] <-> F1alpha [lysosome]. F1alpha transport (from golgi to lysosome), no gene assigned.
- III3Fuc-nLc6Cer [Golgi apparatus] <-> III3Fuc-nLc6Cer [cytosol]. Blood group intracellular transport, no gene assigned.
- Lea glycolipid [Golgi apparatus] <-> Lea glycolipid [cytosol]. Blood group intracellular transport, no gene assigned.
- (Gal)2 (GalNAc)1 (Glc)1 (GlcNAc)1 (LFuc)2 (Cer)1 [Golgi apparatus] <-> (Gal)2 (GalNAc)1 (Glc)1 (GlcNAc)1 (LFuc)2 (Cer)1 [cytosol]. Blood group intracellular transport, no gene assigned.
- IV3-a-NeuAc,III3-a-Fuc-nLc4Cer [Golgi apparatus] <-> IV3-a-NeuAc,III3-a-Fuc-nLc4Cer [cytosol]. Blood group intracellular transport, no gene assigned.
- IV3-a-Neu5Ac,III4-a-Fuc-Lc4Cer [Golgi apparatus] <-> IV3-a-Neu5Ac,III4-a-Fuc-Lc4Cer [cytosol]. Blood group intracellular transport, no gene assigned.
- Ley glycolipid [Golgi apparatus] <-> Ley glycolipid [cytosol]. Blood group intracellular transport, no gene assigned.
- V3Fuc,III3Fuc-nLc6Cer [Golgi apparatus] <-> V3Fuc,III3Fuc-nLc6Cer [cytosol]. Blood group intracellular transport, no gene assigned.
- (Gal)4 (Glc)1 (GlcNAc)3 (LFuc)3 (Cer)1 [Golgi apparatus] <-> (Gal)4 (Glc)1 (GlcNAc)3 (LFuc)3 (Cer)1 [cytosol]. Blood group intracellular transport, no gene assigned.
- (Gal)3 (Glc)1 (GlcNAc)2 (LFuc)3 (Cer)1 [Golgi apparatus] <-> (Gal)3 (Glc)1 (GlcNAc)2 (LFuc)3 (Cer)1 [cytosol]. Blood group intracellular transport, no gene assigned.
- Leb glycolipid [Golgi apparatus] <-> Leb glycolipid [cytosol]. Blood group intracellular transport, no gene assigned.
- Lacto-N-fucopentaosyl III ceramide [Golgi apparatus] <-> Lacto-N-fucopentaosyl III ceramide [cytosol]. Blood group intracellular transport, no gene assigned.
- (Gal)3 (Glc)1 (GlcNAc)1 (LFuc)2 (Cer)1 [Golgi apparatus] <-> (Gal)3 (Glc)1 (GlcNAc)1 (LFuc)2 (Cer)1 [cytosol]. Blood group intracellular transport, no gene assigned.
- Fucosyl galactosylgloboside (homo sapiens) [cytosol] <-> Fucosyl galactosylgloboside (homo sapiens) [Golgi apparatus]. Fucgalgbside hs intracellular transport, no gene assigned.
- Gal-GlcNAc-Gal globoside (homo sapiens) [cytosol] <-> Gal-GlcNAc-Gal globoside (homo sapiens) [Golgi apparatus]. Galacglcgalgbside hs intracellular transport, no gene assigned.
- (Gal)3 (Glc)1 (GlcNAc)1 (LFuc)1 (Cer)1 [Golgi apparatus] <-> (Gal)3 (Glc)1 (GlcNAc)1 (LFuc)1 (Cer)1 [cytosol]. Blood group intracellular transport, no gene assigned.
- (Gal)4 (Glc)1 (GlcNAc)2 (LFuc)1 (Cer)1 [Golgi apparatus] <-> (Gal)4 (Glc)1 (GlcNAc)2 (LFuc)1 (Cer)1 [cytosol]. Blood group intracellular transport, no gene assigned.
- (Gal)6 (Glc)1 (GlcNAc)3 (LFuc)2 (Cer)1 [Golgi apparatus] <-> (Gal)6 (Glc)1 (GlcNAc)3 (LFuc)2 (Cer)1 [cytosol]. Blood group intracellular transport, no gene assigned.
- Gal-Gal-Gal-Gal-Gal-Glc-Cer (homo sapiens) [cytosol] <-> Gal-Gal-Gal-Gal-Gal-Glc-Cer (homo sapiens) [Golgi apparatus]. Galgalgalthcrm hs intracellular transport, no gene assigned.
- Galactosyl glucosyl ceramide [cytosol] <-> Galactosyl glucosyl ceramide [Golgi apparatus]. Galgluside hs intracellular transport, no gene assigned.
- Galactocerebroside (homo sapiens) [cytosol] <-> Galactocerebroside (homo sapiens) [Golgi apparatus]. Galactocerebroside intracellular transport, no gene assigned.
- GD1beta (homo sapiens) [cytosol] <-> GD1beta (homo sapiens) [Golgi apparatus]. Gd1b2 hs intracellular transport, no gene assigned.
- GD1c (homo sapiens) [cytosol] <-> GD1c (homo sapiens) [Golgi apparatus]. Gd1c hs  intracellular transport, no gene assigned.
- GDP C10H12N5O11P2 [cytosol] <-> GDP C10H12N5O11P2 [Golgi apparatus]. GDP intracellular transport, no gene assigned.
- glc-D(c) [cytosol] <-> glc-D(g) [Golgi apparatus]. Glucose transport, Golgi apparatus, encoded by Slc2a1.
- GP1c alpha (homo sapiens) [cytosol] <-> GP1c alpha (homo sapiens) [Golgi apparatus]. Gp1calpha hs intracellular transport, no gene assigned.
- GP1c (homo sapiens) [cytosol] <-> GP1c (homo sapiens) [Golgi apparatus]. Gp1c hs intracellular transport, no gene assigned.
- GQ1balpha (homo sapiens) [cytosol] <-> GQ1balpha (homo sapiens) [Golgi apparatus]. Gq1balpha hs intracellular transport, no gene assigned.
- GQ1b (homo sapiens) [cytosol] <-> GQ1b (homo sapiens) [Golgi apparatus]. Gq1b hs intracellular transport, no gene assigned.
- GT1a (homo sapiens) [cytosol] <-> GT1a (homo sapiens) [Golgi apparatus]. Gt1a hs intracellular transport, no gene assigned.
- H2O [cytosol] <-> H2O [Golgi apparatus]. H2O transport, Golgi apparatus, no gene assigned.
- H+ [Golgi apparatus] <-> H+ [cytosol]. Proton transport, Golgi, no gene assigned.
- Potassium [cytosol] + H+ [Golgi apparatus] <-> H+ [cytosol] + Potassium [Golgi apparatus]. Potassium transport  via proton antiport, encoded by (Slc9a7) or (Slc9a8).
- D-Mannose [Golgi apparatus] -> D-Mannose [cytosol]. Mannose efflux from Golgi apparatus, no gene assigned.
- Sodium [cytosol] + H+ [Golgi apparatus] <-> H+ [cytosol] + Sodium [Golgi apparatus]. Sodium proton antiporter (H:NA is 1:1), encoded by (Slc9a7) or (Slc9a8).
- 9-O-Acetylated GD3 (homo sapiens) [cytosol] <-> 9-O-Acetylated GD3 (homo sapiens) [Golgi apparatus]. Oagd3 hs intracellular transport, no gene assigned.
- 9-O-Acetylated GT3 (homo sapiens) [cytosol] <-> 9-O-Acetylated GT3 (homo sapiens) [Golgi apparatus]. Oagt3 hs intracellular transport, no gene assigned.
- 3'-Phosphoadenylyl sulfate [cytosol] <-> 3'-Phosphoadenylyl sulfate [Golgi apparatus]. 3'-Phosphoadenylyl sufate Golgi transport, encoded by Slc35b2.
- Adenosine 3',5'-bisphosphate [Golgi apparatus] -> Adenosine 3',5'-bisphosphate [cytosol]. Adenosine 3',5'-bisphosphate Golgi transport, no gene assigned.
- Phosphatidic acid (homo sapiens) [cytosol] <-> Phosphatidic acid (homo sapiens) [Golgi apparatus]. Phosphatidate scramblase, no gene assigned.
- Phosphatidylcholine (homo sapiens) [cytosol] <-> Phosphatidylcholine (homo sapiens) [Golgi apparatus]. Phosphatidylcholine scramblase, no gene assigned.
- Phosphatidylethanolamine (homo sapiens) [cytosol] <-> Phosphatidylethanolamine (homo sapiens) [Golgi apparatus]. Phosphatidylethanolamine scramblase, no gene assigned.
- Phosphate [Golgi apparatus] -> Phosphate [cytosol]. Phosphate transport, Golgi apparatus, no gene assigned.
- Phosphatidylserine (homo sapiens) [cytosol] <-> Phosphatidylserine (homo sapiens) [Golgi apparatus]. Phosphatidylserine scramblase, no gene assigned.
- Sulfatide galactocerebroside (homo sapiens) [cytosol] <-> Sulfatide galactocerebroside (homo sapiens) [Golgi apparatus]. Sgalside hs intracellular transport, no gene assigned.
- Sphingomyelin (homo sapiens) [cytosol] <-> Sphingomyelin (homo sapiens) [Golgi apparatus]. Sphingomyelin intracellular transport, no gene assigned.
- Ser/Thr(g) [Golgi apparatus] <-> Ser/Thr(l) [lysosome]. Ser/Thrtg, no gene assigned.
- UDPgalactose [cytosol] -> UDPgalactose [Golgi apparatus]. UDPgalactose transport  Golgi apparatus, no gene assigned.
- UDPgalactose [cytosol] + UMP C9H11N2O9P [Golgi apparatus] <-> UMP C9H11N2O9P [cytosol] + UDPgalactose [Golgi apparatus]. UDP-Gal Golgi transport via CMP antiport, encoded by Slc35a2.
- UMP C9H11N2O9P [cytosol] + UDP-D-glucuronate [Golgi apparatus] <-> UDP-D-glucuronate [cytosol] + UMP C9H11N2O9P [Golgi apparatus]. UDPGlcA Golgi transport via UMP antiport, no gene assigned.
- UDPglucose [cytosol] + UMP C9H11N2O9P [Golgi apparatus] <-> UMP C9H11N2O9P [cytosol] + UDPglucose [Golgi apparatus]. UDP-Glc Golgi transport via CMP antiport, encoded by (Slc35a3) or (Slc35b4) or (Slc35d2).
- UDP-D-xylose [cytosol] + UMP C9H11N2O9P [Golgi apparatus] <-> UMP C9H11N2O9P [cytosol] + UDP-D-xylose [Golgi apparatus]. UDP-Xyl Golgi transport via CMP antiport, encoded by Slc35b4.
- UDP-N-acetyl-D-galactosamine [cytosol] + UMP C9H11N2O9P [Golgi apparatus] <-> UMP C9H11N2O9P [cytosol] + UDP-N-acetyl-D-galactosamine [Golgi apparatus]. UDP-GalNAc Golgi transport via CMP antiport, encoded by Slc35a2.
- UDP-N-acetyl-D-glucosamine [cytosol] + UMP C9H11N2O9P [Golgi apparatus] <-> UMP C9H11N2O9P [cytosol] + UDP-N-acetyl-D-glucosamine [Golgi apparatus]. UDP-GlcNAc Golgi transport via CMP antiport, encoded by Slc35d2.
- Xyl-L-Ser (protein) [endoplasmic reticulum] -> Xyl-L-Ser (protein) [Golgi apparatus]. Xyl-L-Ser (protein) transport from endoplasmic reticulum to Golgi apparatus, no gene assigned.
- GDP-L-fucose [cytosol] + GMP C10H12N5O8P [Golgi apparatus] <-> GMP C10H12N5O8P [cytosol] + GDP-L-fucose [Golgi apparatus]. GDPFuc Golgi transport via CMP antiport, encoded by Slc35c1.
- GMP C10H12N5O8P [cytosol] <-> GMP C10H12N5O8P [Golgi apparatus]. GMP transport (Golgi), no gene assigned.

Subsystem: Transport, Golgi Apparatus